One subsystem of EMBL GEMs Pseudomonas aeruginosa PAO1, a genome-scale metabolic model of Pseudomonas aeruginosa PAO1: 16 reactions and 10 genes.
The model file names no subsystems; reactions are grouped by the subsystem or pathway that their identifiers have in BiGG, VMH, KEGG or MetaCyc, so a group may be only a fragment of its pathway.

1. Lysine oxygenase, EC 1.13.12.2
   L-Lysine + O2 -> CO2 + H+ + H2O + 5-Aminopentanamide  (cytosol)

2. APENTAMAH, EC 3.5.1.30
   H2O + 5-Aminopentanamide -> 5-Aminopentanoate + Ammonia  (cytosol)
   Genes: PA3598 [NP_252288_1]

3. 5-aminopentanoate:2-oxoglutarate aminotransferase, EC 2.6.1.48
   2-Oxoglutarate + 5-Aminopentanoate <-> L-Glutamate + 5-Oxopentanoate  (cytosol)
   Genes: PA0266 [NP_248957_1]

4. 2 aminoadipate transaminase, EC 2.6.1.39
   L-Glutamate + 2 Oxoadipate <-> 2-Oxoglutarate + L 2 Aminoadipate  (cytosol)

5. Glutarate-semialdehyde:NAD+ oxidoreductase, EC 1.2.1.20
   H2O + NAD+ + 5-Oxopentanoate -> 2 H+ + NADH + Glutarate  (cytosol)
   Genes: gabD [NP_248956_1] or PA0456 [NP_249147_1]

6. Glutaryl-CoA synthetase, EC 6.2.1.6
   ATP + CoA + Glutarate -> ADP + Phosphate + Glutaryl-CoA  (cytosol)

7. Glutaryl-CoA dehydrogenase (citosol), EC 1.3.99.7
   FAD + H+ + Glutaryl-CoA -> Crotonoyl-CoA + CO2 + FADH2  (cytosol)
   Genes: gcdH [NP_249138_1]

8. Lysine racemase, EC 5.1.1.9
   L-Lysine <-> D-Lysine  (cytosol)

9. D Lysinepyruvate aminotransferase
   Pyruvate + D-Lysine <-> D-Alanine + 6-Amino-2-oxohexanoate  (cytosol)

10. PPD2CSPp spontaneous cyclization reaction
   6-Amino-2-oxohexanoate <-> H2O + Delta1-Piperideine-2-carboxylate  (cytosol)

11. L PipecolateNADP 2 oxidoreductase, EC 1.5.1.21
   H+ + NADPH + Delta1-Piperideine-2-carboxylate -> NADP+ + L-Pipecolate  (cytosol)
   Genes: PA1252 [NP_249943_1]

12. L Pipecolateoxygen 1 6 oxidoreductase, EC 1.5.3.7
   O2 + L-Pipecolate -> H+ + Hydrogen peroxide + 2,3,4,5-Tetrahydropyridine-2-carboxylate  (cytosol)
   Genes: PA1028 [NP_249719_1]

13. AAPSAS, EC 1.2.1.31, 1.4.1.18
   H+ + H2O + 2,3,4,5-Tetrahydropyridine-2-carboxylate <-> L 2 Aminoadipate 6 semialdehyde  (cytosol)

14. L-aminoadipate-semialdehyde dehydrogenase (NADH), EC 1.2.1.31
   H2O + NAD+ + L 2 Aminoadipate 6 semialdehyde -> 2 H+ + NADH + L 2 Aminoadipate  (cytosol)
   Genes: PA1027 [NP_249718_1]

15. 2 Oxoadipatelipoamde 2 oxidoreductase decarboxylating and acceptor succinylating, EC 1.2.4.2
   H+ + 2 Oxoadipate + Lipoamide -> CO2 + S-Glutaryldihydrolipoamide  (cytosol)
   Genes: sucB [NP_250277_1]

16. Glutaryl CoAdihydrolipoamide S succinyltransferase, EC 2.3.1.61
   CoA + S-Glutaryldihydrolipoamide -> Dihydrolipoamide + Glutaryl-CoA  (cytosol)
   Genes: sucA [NP_250276_1]

Genes: PA1252, PA1027, PA3598, PA0266, sucA, gcdH, PA1028, sucB, gabD, PA0456

Subsystem: Lysine metabolism